Generated by homology with MetaCyc database (JunGeng/Microbiota-D3): glycolysis IV (plant cytosol)
Organism: an organism or community that the file does not name
8 reactions and 14 genes.

1. 6-phosphofructokinase;6-phosphofructose kinase, EC 2.7.1.11
   ATP + beta-D-fructofuranose 6-phosphate -> ADP + beta-D-fructose 1,6-bisphosphate + H+  (system)
   Genes: WP_002564617.1 or WP_002565848.1
   Rhea 16110; KEGG R00756

2. fructose-bisphosphate aldolase;fructose-1,6-bisphosphate aldolase;D-fructose-1,6-bisphosphate D-glyceraldehyde-3-phosphate-lyase (glycerone-phosphate-forming);fructose bisphosphate aldolase;D-fructose 1,6-bisphosphate aldolase, EC 4.1.2.13
   beta-D-fructose 1,6-bisphosphate <-> glycerone phosphate + D-glyceraldehyde 3-phosphate  (system)
   Genes: WP_002570678.1 or WP_002574189.1 or WP_002576541.1
   Rhea 14732; KEGG R01068

3. triose phosphate isomerase;D-glyceraldehyde-3-phosphate aldose-ketose-isomerase;triosephosphate isomerase;triose-phosphate isomerase, EC 5.3.1.1
   D-glyceraldehyde 3-phosphate <-> glycerone phosphate  (system)
   Genes: WP_002574025.1 or WP_002574026.1 or WP_002576276.1
   Rhea 18588; KEGG R01015

4. glyceraldehyde-3-phosphate dehydrogenase;NAD-dependent glyceraldehyde-3-phosphate dehydrogenase;NAD+-dependent glyceraldehyde-3-phosphate dehydrogenase;glyceraldehyde 3-phosphate dehydrogenase, EC 1.2.1.12
   D-glyceraldehyde 3-phosphate + NAD+ + phosphate <-> 3-phospho-D-glyceroyl-phosphate + NADH + H+  (system)
   Genes: WP_002574024.1
   Rhea 10303; KEGG R01061

5. phosphoglycerate kinase;3-phosphoglycerate kinase, EC 2.7.2.3
   ATP + 3-phospho-D-glycerate <-> ADP + 3-phospho-D-glyceroyl-phosphate  (system)
   Genes: WP_002574025.1
   Rhea 14804; KEGG R01512

6. 2,3-bisphosphoglycerate-independent phosphoglycerate mutase;2,3-bisphosphoglycerate-dependent phosphoglycerate mutase;cofactor-independent phosphoglycerate mutase, EC 5.4.2.12
   2-phospho-D-glycerate <-> 3-phospho-D-glycerate  (system)
   Genes: WP_002569861.1 or WP_002574027.1 or WP_002574364.1
   Rhea 15904; KEGG R01518

7. enolase;phosphoglycerate enolase;phosphopyruvate hydratase, EC 4.2.1.11
   2-phospho-D-glycerate <-> phosphoenolpyruvate + H2O  (system)
   Genes: WP_002575625.1
   Rhea 10167; KEGG R00658

8. pyruvate kinase, EC 2.7.1.40
   ADP + phosphoenolpyruvate + H+ -> ATP + pyruvate  (system)
   Genes: WP_002567945.1
   Rhea 18157; KEGG R00200

Genes: WP_002574024.1, WP_002570678.1, WP_002574189.1, WP_002576541.1, WP_002564617.1, WP_002565848.1, WP_002569861.1, WP_002574027.1, WP_002574364.1, WP_002575625.1, WP_002574025.1, WP_002574026.1, WP_002576276.1, WP_002567945.1